Pyruvate metabolism in Helicobacter pylori (strain J99 / ATCC 700824)
Subsystem of Path2Models BMID000000141479, a genome-scale metabolic model of Helicobacter pylori (strain J99 / ATCC 700824). It holds 22 reactions and 28 genes.
The model assigns no subsystems; reactions are grouped by the KEGG pathway of their KEGG reaction, so a group may be only a fragment of its pathway. Arrows are two-way because the pipeline did not curate directions.

reaction | equation | compartment | EC | gene rule | PMID
MNXR4502_i: acetyl-CoA:phosphate acetyltransferase | CoA + acetyl phosphate(2-) <=> acetyl-CoA(4-) + phosphate | intracellular | 2.3.1.8 | jhp0841 or MetaCyc_GJB9_856_MONOMER | -
MNXR56605_i: pyruvate:ferredoxin 2-oxidoreductase (CoA-acetylating) | H(+) + CO(2) + reduced ferredoxin + acetyl-CoA(4-) <=> CoA + oxidized ferredoxin + pyruvate | intracellular | 1.2.7.-, 1.2.7.1 | jhp1035 or jhp1036 or jhp1037 or jhp1038 | -
MNXR4414_i: ATP:pyruvate,water phosphotransferase | H2O + pyruvate + ATP <=> 2 H(+) + AMP + phosphoenolpyruvate + phosphate | intracellular | 2.7.9.2 | jhp0111 or MetaCyc_GJB9_118_MONOMER | -
MNXR4545_i: ATP:pyruvate 2-O-phosphotransferase | pyruvate + ATP <=> H(+) + ADP + phosphoenolpyruvate | intracellular | 2.7.1.40 | jhp0184 or jhp0111 | -
MNXR15015_i: NTP:pyruvate O2-phosphotransferase | pyruvate + ribonucleoside triphosphate <=> ribonucleoside diphosphate + phosphoenolpyruvate | intracellular | 2.7.1.40 | jhp0111 | -
MNXR4175_i: Acetyl-CoA:formate C-acetyltransferase | CoA + pyruvate <=> acetyl-CoA(4-) + formate | intracellular | 1.97.1.4, 2.3.1.54 | jhp1035 or jhp1036 or jhp1037 or jhp1038 | -
MNXR358_i: Acetyl-CoA:carbon-dioxide ligase (ADP-forming) | H(+) + malonyl-CoA(5-) + ADP + phosphate <=> acetyl-CoA(4-) + ATP + bicarbonate | intracellular | 6.4.1.2 | jhp0504 or jhp0884 or jhp1010 or jhp1011 | -
MNXR15075_i: acetyl-CoA:enzyme N6-(dihydrolipoyl)lysine S-acetyltransferase | dihydrolipoylprotein + acetyl-CoA(4-) <=> CoA + [Dihydrolipoyllysine-residue acetyltransferase] S-acetyldihydrolipoyllysine | intracellular | 2.3.1.12 | jhp1035 or jhp1036 or jhp1037 or jhp1038 | -
MNXR59470_i: R03270 | H(+) + [Dihydrolipoyllysine-residue acetyltransferase] S-acetyldihydrolipoyllysine + Thiamine diphosphate <=> 2-Hydroxyethyl-ThPP + Enzyme N6-(lipoyl)lysine | intracellular | 1.2.4.1 | jhp1035 or jhp1036 or jhp1037 or jhp1038 | -
MNXR59103_i: pyruvate:thiamin diphosphate acetaldehydetransferase (decarboxylating) | H(+) + H(+) + pyruvate + Thiamine diphosphate <=> CO(2) + 2-Hydroxyethyl-ThPP | intracellular | 1.2.4.1, 2.2.1.6, 4.1.1.1 | jhp1035 or jhp1036 or jhp1037 or jhp1038 | -
MNXR60456_i: enzyme N6-(dihydrolipoyl)lysine:NAD+ oxidoreductase | H(+) + NADH(2-) + Enzyme N6-(lipoyl)lysine <=> dihydrolipoylprotein + NAD(+) | intracellular | 1.8.1.4 | jhp0536 or jhp0537 or jhp0538 or jhp0539 or jhp1035 or jhp1036 or jhp1037 or jhp1038 | -
MNXR657_i: Acetaldehyde:NAD+ oxidoreductase | H2O + acetaldehyde + NAD(+) <=> 2 H(+) + NADH(2-) + acetate | intracellular | 1.17.1.4, 1.2.1.18, 1.2.1.19, 1.2.1.21, 1.2.1.22, 1.2.1.24, 1.2.1.28, 1.2.1.3, 1.2.1.31, 1.2.1.32, 1.2.1.36, 1.2.1.39, 1.2.1.41, 1.2.1.46, 1.2.1.47, 1.2.1.48, 1.2.1.5, 1.2.1.69, 1.2.1.8, 1.5.1.12 | MetaCyc_GJB9_907_MONOMER | -
MNXR390_i: ATP:acetate phosphotransferase | acetyl phosphate(2-) + ADP <=> acetate + ATP | intracellular | 2.7.2.1, 2.7.2.15 | jhp0840 or MetaCyc_GJB9_855_MONOMER | -
MNXR8294_i: diphosphate:acetate phosphotransferase | acetyl phosphate(2-) + phosphate <=> diphosphate(3-) + acetate | intracellular | 2.7.2.12 | jhp0840 | -
MNXR353_i: acetaldehyde:NAD+ oxidoreductase (CoA-acetylating) | H(+) + NADH(2-) + acetyl-CoA(4-) <=> CoA + acetaldehyde + NAD(+) | intracellular | 1.2.1.10 | MetaCyc_GJB9_907_MONOMER | -
MNXR3464_i: (S)-malate:NAD+ oxidoreductase | H(+) + NADH(2-) + oxaloacetate <=> NAD(+) + (S)-malate | intracellular | 1.1.1.299, 1.1.1.37, 1.1.1.38 | - | -
MNXR2338_i: (S)-malate hydro-lyase (fumarate-forming) | H2O + fumarate(2-) <=> (S)-malate | intracellular | 4.2.1.2 | jhp1245 or MetaCyc_GJB9_1281_MONOMER | -
MNXR59231_i: (S)-Malate:(acceptor) oxidoreductase | H(+) + FAD + (S)-malate <=> H(+) + FADH2 + oxaloacetate | intracellular | 1.1.5.4, 1.1.99.16 | jhp0079 | -
MNXR3388_i: acetyl-CoA:glyoxylate C-acetyltransferase (thioester-hydrolysing, carboxymethyl-forming) | H2O + acetyl-CoA(4-) + glyoxylate <=> H(+) + CoA + (S)-malate | intracellular | 2.3.3.9, 4.1.3.2 | - | -
MNXR3212_i: (R)-Lactate:NAD+ oxidoreductase | H(+) + NADH(2-) + pyruvate <=> (R)-lactate + NAD(+) | intracellular | 1.1.1.28 | MetaCyc_GJB9_1179_MONOMER | -
MNXR3204_i: (S)-lactaldehyde:NAD+ oxidoreductase | H2O + (S)-lactaldehyde + NAD(+) <=> 2 H(+) + NADH(2-) + (S)-lactate | intracellular | 1.2.1.-, 1.2.1.21, 1.2.1.22 | MetaCyc_GJB9_53_MONOMER | -
MNXR35686_i: Succinate:ubiquinone oxidoreductase | succinate(2-) + Ubiquinone <=> Ubiquinol + fumarate(2-) | intracellular | 1.3.5.1 | jhp0177 or jhp0178 or jhp0179 | -